Pathway: ABC transporters - Pseudomonas sp. VLB120
KEGG pathway psv02010
Organism: Pseudomonas sp. VLB120 (Prokaryotes > Bacteria > other Gammaproteobacteria > Pseudomonas)
Derived from the reference map by orthology, which does not show that the pathway is active here.
Only part of this genome's gene assignments is listed here.
Class: Environmental Information Processing > Membrane transport

The ATP-binding cassette (ABC) transporters form one of the largest known protein families, and are widespread in bacteria, archaea, and eukaryotes. They couple ATP hydrolysis to active transport of a wide variety of substrates such as ions, sugars, lipids, sterols, peptides, proteins, and drugs. The structure of a prokaryotic ABC transporter usually consists of three components; typically two integral membrane proteins each having six transmembrane segments, two peripheral proteins that bind and hydrolyze ATP, and a periplasmic (or lipoprotein) substrate-binding protein. Many of the genes for the three components form operons as in fact observed in many bacterial and archaeal genomes. On the other hand, in a typical eukaryotic ABC transporter, the membrane spanning protein and the ATP-binding protein are fused, forming a multi-domain protein with the membrane-spanning domain (MSD) and the nucleotide-binding domain (NBD).

Interactions and regulation (reference wiring, genes placed by orthology):
- Sulfate/Thiosulfate is linked to the complex of PVLB_24535 [cysA] + PVLB_16865 [cysP] (relation type not given).
- Orthophosphate is linked to PVLB_25220 [pstB] (relation type not given).
- Orthophosphoric monoester is linked to the complex of PVLB_20885 [phnC] + PVLB_20875 [phnE] (relation type not given).
- Taurine is linked to the complex of tauB + PVLB_24410 [tauC] (relation type not given).
- Alkanesulfonate is linked to the complex of ssuB/PVLB_01000 [ssuB] + PVLB_13210 [ssuA] (relation type not given).
- L-Glutamate/L-Aspartate is linked to the complex of PVLB_05335 [gltL] + PVLB_05350 [gltI] (relation type not given).
- Fe3+ is linked to the complex of PVLB_01380 [afuC]/PVLB_05385 [afuC] + PVLB_24665 [afuB] + PVLB_01390 [afuA] (relation type not given).
- Molybdate is linked to PVLB_15910 [modC] (relation type not given).
- L-Cystine is linked to PVLB_24440 [tcyC] (relation type not given).
- L-Amino acid is linked to the complex of PVLB_04325 [aapP] + PVLB_04315 [aapQ] (relation type not given).
- Lipoprotein is linked to lolD (relation type not given).
- Putrescine is linked to the complex of PVLB_24575 [potI] + PVLB_24585 [potG] + PVLB_24590 [potF] + PVLB_24580 [potH] (relation type not given).
- L-Arginine/L-Ornithine is linked to the complex of PVLB_17555 [aotP]/PVLB_25440 [aotP] + PVLB_17565 [aotQ] + PVLB_17560 [aotM] (relation type not given).
- Lipopolysaccharide is linked to the complex of PVLB_20355 [lptB] + PVLB_20220 [lptF] (relation type not given).
- Heme is linked to PVLB_17030 [ccmA] (relation type not given).
- Betaine/Choline/L-Proline is linked to the complex of PVLB_02015 [proV]/PVLB_23805 [proV] + PVLB_02010 [proW] + PVLB_06375 [proX] (relation type not given).
- Betaine/Choline/L-Proline is linked to PVLB_20585 [opuA] (relation type not given).
- L-Lysine/L-Arginine/L-Ornithine is linked to PVLB_23875 [putative lysine/arginine/ornithine/histidine/octopine transport system ATP-binding protein] (relation type not given).
- L-Valine/L-Leucine/L-Isoleucine is linked to the complex of PVLB_21930 [livG] + PVLB_02885 [livK] (relation type not given).
- D-Methionine is linked to PVLB_00655 [metQ]/PVLB_01295 [metQ] (relation type not given).
- Dipeptide/Heme/5-Aminolevulinate is linked to the complex of dppF + PVLB_20520 [dppB] + PVLB_20500 [dppA] (relation type not given).
- Phospholipid is linked to PVLB_00810 [mlaF] (relation type not given).
- D-Glucose/D-Mannose is linked to PVLB_20085 [gtsC] (relation type not given).
- Adenosine/Inosine/Uridine is linked to PVLB_11950 [nupB] (relation type not given).
- Zinc cation is linked to the complex of PVLB_00685 [znuC]/PVLB_15310 [znuC] + PVLB_15315 [znuB] (relation type not given).
- AI-2/D-Ribose/D-Xylose is linked to PVLB_15750 [rbsA] (relation type not given).

Genes:
- PVLB_21930: ABC transporter-like protein [K01995]
- PVLB_02885: extracellular ligand-binding receptor [K01999]
- PVLB_02015: histidine ABC transporter ATP-binding protein [K02000; EC 7.6.2.9]
- PVLB_23805: choline ABC transporter ATP-binding protein [K02000; EC 7.6.2.9]
- PVLB_02010: binding-protein dependent transport system inner membrane protein [K02001]
- PVLB_06375: glycine betaine ABC transporter substrate-binding protein [K02002]
- PVLB_01380: 2-aminoethylphosphonate ABC transporter ATP-binding protein [K02010; EC 7.2.2.7]
- PVLB_05385: ABC transporter-like protein [K02010; EC 7.2.2.7]
- PVLB_24665: binding-protein-dependent transport system inner membrane protein [K02011]
- PVLB_01390: ABC transporter substrate-binding protein [K02012]
- PVLB_15910: molybdate ABC transporter ATPase [K02017; EC 7.3.2.5]
- PVLB_25220: phosphate transporter ATP-binding protein [K02036; EC 7.3.2.1]
- PVLB_20885: Phosphonates import ATP-binding protein phnC [K02041; EC 7.3.2.2]
- PVLB_20875: phosphonate ABC transporter permease [K02042]
- PVLB_24535: sulfate/thiosulfate import ABC transporter ATP-binding protein [K02045; EC 7.3.2.3]
- PVLB_16865: sulfate ABC transporter substrate-binding protein [K02048]
- PVLB_00810: ABC transporter ATP-binding protein [K02065]
- PVLB_00655: D-methionine-binding lipoprotein MetQ [K02073]
- PVLB_01295: D-methionine-binding periplasmic lipoprotein MetQ [K02073]
- PVLB_17030: cytochrome c biogenesis protein CcmA [K02193; EC 7.6.2.5]
- PVLB_16400: macrolide transporter ATP-binding/permease protein [K05685; EC 7.6.2.-]
- PVLB_20585: glycine betaine/L-proline ABC transporter ATPase [K05847; EC 7.6.2.9]
- PVLB_16430: cyclic peptide transporter [K06160]
- PVLB_15730: D-ribose pyranase [K06726; EC 5.4.99.62]
- PVLB_20355: ABC transporter ATP-binding protein [K06861; EC 7.5.2.5]
- PVLB_20220: permease YjgP/YjgQ family protein [K07091]
- lolD (PVLB_07990): lipoprotein-releasing system ATP-binding protein [K09810; EC 7.6.2.-]
- PVLB_15315: ABC transporter, permease component [K09816]
- PVLB_00685: ABC transporter-like protein [K09817; EC 7.2.2.20]
- PVLB_15310: cation ABC transporter ATP-binding protein [K09817; EC 7.2.2.20]
- PVLB_04315: amino acid ABC transporter permease [K09970]
- PVLB_04325: amino acid ABC transporter ATP-binding protein [K09972; EC 7.4.2.1]
- PVLB_05350: extracellular solute-binding protein [K10001]
- PVLB_05335: glutamate-aspartate ABC transporter ATP-binding protein [K10004; EC 7.4.2.1]
- PVLB_24440: amino-acid ABC transporter ATP-binding protein YecC [K10010; EC 7.4.2.1]
- PVLB_17560: polar amino acid ABC transporter inner membrane subunit [K10023]
- PVLB_17565: polar amino acid ABC transporter inner membrane subunit [K10024]
- PVLB_17555: basic amino acid ABC transporter, ATP-binding pr [K10025; EC 7.4.2.1]
- PVLB_25440: arginine/ornithine ABC transporter, ATP-binding protein AotP [K10025; EC 7.4.2.1]
- PVLB_15750: ABC transporter-like protein [K10441; EC 7.5.2.7]
- tauB (PVLB_24405): taurine transporter ATP-binding subunit [K10831; EC 7.6.2.7]
- PVLB_24590: spermidine/putrescine ABC transporter substrate-binding protein [K11073]
- PVLB_24575: putrescine ABC transporter permease [K11074]
- PVLB_24580: binding-protein-dependent transport system inner membrane protein [K11075]
- PVLB_24585: spermidine/putrescine ABC transporter ATPase [K11076; EC 7.6.2.16]
- PVLB_02530: lipid A ABC exporter, fused ATPase and inner membrane subunits MsbA [K11085; EC 7.5.2.6]
- PVLB_20500: extracellular solute-binding protein [K12368]
- PVLB_20520: alkaline phosphatase [K12369]
- dppF (PVLB_20535): dipeptide transport system ATP-binding protein [K12372]
- PVLB_00935: type I toxin efflux ATP-binding protein [K12541]
- PVLB_24410: binding-protein-dependent transport system inner membrane protein [K15552]
- PVLB_13210: aliphatic sulfonates ABC transporter substrate-binding protein [K15553]
- PVLB_01000: ABC transporter ATP-binding protein [K15555; EC 7.6.2.14]
- ssuB (PVLB_24365): aliphatic sulfonates transport ATP-binding subunit [K15555; EC 7.6.2.14]
- PVLB_20085: binding-protein-dependent transport system inner membrane protein [K17317]
- PVLB_23875: ABC transporter-like protein [K23058; EC 7.4.2.1]
- PVLB_11950: inner-membrane translocator [K23535]
